N-glycan degradation in Enterococcus faecium E1071
Subsystem of AGORA2 Enterococcus faecium E1071, a genome-scale metabolic model of Enterococcus faecium E1071, version 2.01. It holds 7 reactions and 12 genes.

- alpha-L-Fucoside + H2O <-> L-fucose + alcohol in the cytosol. alpha-L-fucoside fucohydrolase, encoded by E6A31_RS10690 or EFME1071_RS05925 or arfA or EFME1071_RS05900.
- CMP-N-acetyl-beta-neuraminate(2-) + alpha-N-acetylneuraminosyl-(2->3)-beta-D-galactosyl-(1->4)-beta-D-glucosylceramide(1-) <-> CMP + GD3 + H+ in the cytosol. CMP-N-acetylneuraminate:alpha-N-acetylneuraminyl-2,3-beta-D-galactoside alpha-2,8-N-acetylneuraminyltransferase, encoded by EFME1071_RS08735.
- alpha-N-Acetylneuraminyl-2,3-beta-D-galactosyl-R + CMP-N-acetyl-beta-neuraminate(2-) <-> alpha-N-Acetylneuraminyl-2,8-alpha-N-acetylneuraminyl-2,3-beta-D- galactosyl-R + CMP + H+ in the cytosol. CMP-N-acetylneuraminate:alpha-N-acetylneuraminyl-2,3-beta-D-galactoside alpha-2,8-N-acetylneuraminyltransferase, encoded by EFME1071_RS08735.
- N-acetylneuraminate + GT1b <-> GQ1 + H2O in the cytosol. Acylneuraminyl hydrolase, encoded by EFME1071_RS05020 or WP_002287583.1 or EFME1071_RS09715 or EFME1071_RS07360 or EFME1071_RS04415.
- N-acetylneuraminate + D-galactosyl-N-acylsphingosine + H+ <-> N-Acetylneuraminyl-Galactosylceramide + H2O in the cytosol. Acylneuraminyl hydrolase, encoded by EFME1071_RS09715 or WP_002287583.1 or EFME1071_RS04415 or EFME1071_RS07360 or EFME1071_RS05020.
- D-Fuconate <-> 2-Dehydro-3-deoxy-D-fuconate + H2O in the cytosol. D-Fuconate hydro-lyase, encoded by E6A31_RS00875.
- ganglioside GM1 + H2O <-> N-Acetyl-D-galactosaminyl-1,4-beta-N-acetylneuraminyl-2,3-alpha-D- galactosyl-1,4-beta-D-glucosylceramide + D-Galactose in the cytosol. D-Galactosyl-N-acetyl-D-galactosaminyl-(N-acetylneuraminyl)-D- galactosyl-D-glucosylceramide galactohydrolase, encoded by E6A31_RS07475.